One subsystem of AGORA2 Streptococcus pneumoniae GA47461, a genome-scale metabolic model of Streptococcus pneumoniae GA47461, version 2.01: 3 reactions.

1. beta-glucuronidase, hyaluronan degradation, EC 3.2.1.31
   H2O + hyaluronan → D-glucuronate + hyaluronan degradation product 1  (extracellular space)

2. beta-N-acetylhexosaminidase, hyaluronan degradation, EC 3.2.1.52
   H2O + hyaluronan degradation product 1 → N-acetyl-D-glucosamine + hyaluronan biosynthesis, precursor 1  (extracellular space)

3. beta-glucuronidase, hyaluronan degradation, EC 3.2.1.31
   2 H2O + hyaluronan biosynthesis, precursor 1 → N-acetyl-D-glucosamine + D-glucuronate  (extracellular space)

Subsystem: Hyaluronan metabolism